Model Exported from COBRA Toolbox (emilpaulitz/PCM): Glycolysis / Gluconeogenesis
Organism: an organism or community that the file does not name
14 reactions and 27 genes.

- 2-Phosphoglycerate ⇌ H2O, water + Phosphoenolpyruvate in the chloroplast. 2-phospho-D-glycerate hydro-lyase (phosphoenolpyruvate-forming) (EC 4.2.1.11), encoded by LOC103701678 or lcl_NC_052392.1_prot_XP_008782057.1_1617.
- H2O, water + Adenosine 5-triphosphate + Pyruvate → Orthophosphate + Adenosine 5-monophosphate + Phosphoenolpyruvate + 2 H+, proton in the chloroplast. ATP:pyruvate,water phosphotransferase (EC 2.7.9.2), encoded by GRMZM2G412611_T01.CDS. Evidence and GPR from Uniprot or BRENDA
- Adenosine 5-diphosphate + Phosphoenolpyruvate + H+, proton → Adenosine 5-triphosphate + Pyruvate in the chloroplast. Pyr kinase (EC 2.7.1.40), encoded by (At1g32440 and (lcl_NC_052407.1_prot_XP_008802273.2_361 or lcl_NC_052407.1_prot_XP_008802274.2_360)) or ((lcl_NC_052407.1_prot_XP_008802273.2_361 or lcl_NC_052407.1_prot_XP_008802274.2_360) and At5g52920).
- Adenosine 5-triphosphate + Orthophosphate + Pyruvate → Diphosphate, Pyrophosphate + Adenosine 5-monophosphate + Phosphoenolpyruvate + H+, proton in the chloroplast. ATP:pyruvate,phosphate phosphotransferase (EC 2.7.9.1), encoded by lcl_NC_052392.1_prot_XP_008795092.2_2602.
- 2 Pyruvate + H+, proton → CO2, carbon dioxide + 2-Acetolactate in the chloroplast. pyruvate:pyruvate acetaldehydetransferase (decarboxylating); (EC 2.2.1.6), encoded by LOC103713706.
- Adenosine 5-triphosphate + H+, proton + D-Fructose 6-phosphate → Adenosine 5-diphosphate + Fructose 1,6-bisphosphate in the chloroplast. ATP:D-fructose-6-phosphate 1-phosphotransferase (EC 2.7.1.11), encoded by LOC103701533 or LOC103711028 or LOC103716412.
- NAD+ + Enzyme N6-(dihydrolipoyl)lysine ⇌ NADH + H+, proton + Enzyme N6-(lipoyl)lysine in the chloroplast. enzyme N6-(dihydrolipoyl)lysine:NAD+ oxidoreductase (EC 1.8.1.4), encoded by At1g11860 and (lcl_NC_052392.1_prot_XP_008812961.1_50 or lcl_NC_052403.1_prot_XP_008777330.1_1177) and At2g35370 and (lcl_NC_052395.1_prot_XP_008797766.2_61 or lcl_NC_052402.1_prot_XP_008808050.2_406).
- NAD+ + Ethanol ⇌ NADH + H+, proton + Acetaldehyde in the chloroplast. ethanol:NAD+ oxidoreductase (EC 1.1.1.1, 1.1.1.71), encoded by ADH. Imported from aragem model, gpr from Uniprot
- NAD+ + (S)-Lactate ⇌ NADH + Pyruvate + 2 H+, proton in the chloroplast. (S)-lactate:NAD+ oxidoreductase (EC 1.1.1.27), encoded by Potri.003G111200 or Potri.001G122400. Evidence and GPR from Uniprot or BRENDA
- ThPP, Thiamine pyrophosphate + Acetaldehyde → 2-(alpha-Hydroxyethyl)thiamine diphosphate in the chloroplast. rxn00544 (EC 4.1.1.1), no gene assigned. Evidence and GPR from Uniprot or BRENDA
- 2-(alpha-Hydroxyethyl)thiamine diphosphate + Enzyme N6-(lipoyl)lysine ⇌ ThPP, Thiamine pyrophosphate + (R)-N6-(S8-acetyldihydrolipoyl)-L-lysine residue in the chloroplast. 2-(alpha-Hydroxyethyl)thiamine diphosphate:lipoamide (EC 1.2.4.1), encoded by LOC103695744 or LOC103723434 or lcl_NC_052407.1_prot_XP_038970469.1_1060.
- Adenosine 5-triphosphate + CoA + Acetate → Diphosphate, Pyrophosphate + Adenosine 5-monophosphate + [FA0705] CoA 2:0 [Acetyl coenzyme A] in the chloroplast. Acetate:CoA ligase (AMP-forming) (EC 6.2.1.1), encoded by lcl_NC_052405.1_prot_XP_008811062.2_889.
- Glyceraldehyde 3-phosphate ⇌ Dihydroxyacetone phosphate in the chloroplast. D-glyceraldehyde-3-phosphate aldose-ketose-isomerase (EC 5.3.1.1), encoded by LOC103714060.
- alpha-D-Glucose ⇌ beta-D-Glucose in the chloroplast. D-glucose 1-epimerase (EC 5.1.3.3), encoded by lcl_NC_052395.1_prot_XP_026662593.1_996. Evidence and GPR from Uniprot or BRENDA